One subsystem of SRR9220014.asm1 (Gibbons-Lab/2021_microbiome_course_data), a genome-scale metabolic model of an organism or community that the file does not name: 17 reactions and 14 genes.
The model file names no subsystems; reactions are grouped by the subsystem or pathway that their identifiers have in BiGG, VMH, KEGG or MetaCyc, so a group may be only a fragment of its pathway.

reaction | equation | compartment | EC | gene rule | PMID
Lysine racemase | L-Lysine <-> D-Lysine | cytosol | 5.1.1.5, 5.1.1.9 | k141_850_47 | -
D Amino acid dehydrogenase | FAD + H2O + D-Lysine -> 6-Amino-2-oxohexanoate + FADH2 + Ammonium | cytosol | - | k141_1574_18 | -
PPD2CSPp spontaneous cyclization reaction | 6-Amino-2-oxohexanoate -> Delta1-Piperideine-2-carboxylate + H2O | cytosol | - | none (spontaneous) | -
L PipecolateNADP 2 oxidoreductase | Delta1-Piperideine-2-carboxylate + H+ + NADPH -> L-pipecolic acid; piperidine-2-carboxylic acid + NADP+ | cytosol | 1.5.1.1, 1.5.1.21, 1.5.1.25 | - | -
L Pipecolateoxygen 1 6 oxidoreductase | L-pipecolic acid; piperidine-2-carboxylic acid + O2 -> Hydrogen peroxide + H+ + 2,3,4,5-Tetrahydropyridine-2-carboxylate | cytosol | 1.5.3.7 | k141_1574_143 | -
AAPSAS | H2O + H+ + 2,3,4,5-Tetrahydropyridine-2-carboxylate <-> L 2 Aminoadipate 6 semialdehyde | cytosol | 1.2.1.31, 1.4.1.18 | none (spontaneous) | -
L-aminoadipate-semialdehyde dehydrogenase (NADH) | L 2 Aminoadipate 6 semialdehyde + H2O + NAD+ -> L 2 Aminoadipate + 2 H+ + NADH | cytosol | 1.2.1.31 | - | -
2 aminoadipate transaminase | 2 Oxoadipate + L-Glutamate <-> L 2 Aminoadipate + 2-Oxoglutarate | cytosol | 2.6.1.39 | k141_1044_1 or k141_1188_40 | -
5-aminopentanoate:2-oxoglutarate aminotransferase | 5-Aminopentanoate + 2-Oxoglutarate <-> L-Glutamate + 5-Oxopentanoate | cytosol | 2.6.1.48 | k141_1971_7 | -
Glutarate-semialdehyde:NAD+ oxidoreductase | H2O + NAD+ + 5-Oxopentanoate <-> Glutarate + 2 H+ + NADH | cytosol | 1.2.1.20 | k141_1971_6 or k141_719_22 | -
Glutaryl-CoA synthetase | ATP + CoA + Glutarate -> ADP + Glutaryl-CoA mitochondria + Phosphate | cytosol | 6.2.1.6 | k141_827_24 | -
Glutaryl CoAdihydrolipoamide S succinyltransferase | S-Glutaryldihydrolipoamide + CoA <-> Dihydrolipoamide + Glutaryl-CoA mitochondria | cytosol | 2.3.1.61 | k141_827_26 or k141_827_27 | -
Glutaryl-CoA dehydrogenase (citosol) | FAD + Glutaryl-CoA mitochondria + H+ -> Crotonoyl-CoA + CO2 + FADH2 | cytosol | 1.3.8.6, 1.3.99.7 | k141_1699_32 | -
Glutarate hydroxylase | 2-Oxoglutarate + Glutarate + O2 -> (S)-2-Hydroxyglutarate + CO2 + Succinate | cytosol | - | k141_1971_4 | -
D Lysine2 oxoglutarate aminotransferase | 2-Oxoglutarate + D-Lysine <-> 6-Amino-2-oxohexanoate + D-Glutamate | cytosol | - | k141_850_48 | -
D Lysinepyruvate aminotransferase | D-Lysine + Pyruvate <-> 6-Amino-2-oxohexanoate + D-Alanine | cytosol | - | k141_850_48 | -
2 Oxoadipatelipoamde 2 oxidoreductase decarboxylating and acceptor succinylating | 2 Oxoadipate + H+ + Lipoamide -> S-Glutaryldihydrolipoamide + CO2 | cytosol | 1.2.4.2 | k141_827_26 | -

Subsystem: Lysine metabolism